# Cardiolipin Biosynthesis CL(14:0/22:5(7Z,10Z,13Z,16Z,19Z)/20:2(11Z,14Z)/18:2(9Z,12Z)) (SMP0221239)

Organism: Homo sapiens
Category: Metabolic

## Summary
Cardiolipin (CL) is an important component of the inner mitochondrial membrane where it constitutes about 20% of the total lipid composition. It is essential for the optimal function of numerous enzymes that are involved in mitochondrial energy metabolism (Wikipedia). Cardiolipin biosynthesis occurs mainly in the mitochondria, but there also exists an alternative synthesis route for CDP-diacylglycerol that takes place in the endoplasmic reticulum. This second route may supplement this pathway. All membrane-localized enzymes are coloured dark green in the image. First, dihydroxyacetone phosphate (or glycerone phosphate) from glycolysis is used by the cytosolic enzyme glycerol-3-phosphate dehydrogenase [NAD(+)] to synthesize sn-glycerol 3-phosphate. Second, the mitochondrial outer membrane enzyme glycerol-3-phosphate acyltransferase esterifies an acyl-group to the sn-1 position of sn-glycerol 3-phosphate to form 1-acyl-sn-glycerol 3-phosphate (lysophosphatidic acid or LPA). Third, the enzyme 1-acyl-sn-glycerol-3-phosphate acyltransferase converts LPA into phosphatidic acid (PA or 1,2-diacyl-sn-glycerol 3-phosphate) by esterifying an acyl-group to the sn-2 position of the glycerol backbone. PA is then transferred to the inner mitochondrial membrane to continue cardiolipin synthesis. Fourth, magnesium-dependent phosphatidate cytidylyltransferase catalyzes the conversion of PA into CDP-diacylglycerol. Fifth, CDP-diacylglycerol--glycerol-3-phosphate 3-phosphatidyltransferase synthesizes phosphatidylglycerophosphate (PGP). Sixth, phosphatidylglycerophosphatase and protein-tyrosine phosphatase dephosphorylates PGP to form phosphatidylglycerol (PG). Last, cardiolipin synthase catalyzes the synthesis of cardiolipin by transferring a phosphatidyl group from a second CDP-diacylglycerol to PG. It requires a divalent metal cation cofactor.

## Reactions among these elements
1. Dihydroxyacetone phosphate + NADH => Glycerol 3-phosphate + NAD; enzyme: Glycerol-3-phosphate dehydrogenase [NAD(+)], cytoplasmic (GPD1)
2. CDP-DG(14:0/18:1(9Z)) + Glycerol 3-phosphate => PGP(14:0/18:1(9Z)) + Cytidine monophosphate; enzyme: CDP-diacylglycerol--glycerol-3-phosphate 3-phosphatidyltransferase, mitochondrial
3. Tetradecanoyl-CoA  + Glycerol 3-phosphate => Coenzyme A + LysoPA(14:0/0:0); enzyme: Glycerol-3-phosphate acyltransferase (GPAM), glycerol-3-phosphate acyltransferase
4. LysoPA(14:0/0:0) + Oleoyl-CoA => Coenzyme A + PA(14:0/18:1(9Z)); enzyme: 1-Acyl-sn-glycerol-3-phosphate acyltransferase epsilon

## Proteins
Glycerol-3-phosphate dehydrogenase [NAD(+)], cytoplasmic (GPD1, P21695); 1-Acyl-sn-glycerol-3-phosphate acyltransferase epsilon (AGPAT5, Q9NUQ2); Phosphatidate cytidylyltransferase 2 (CDS2, O95674); CDP-diacylglycerol--glycerol-3-phosphate 3-phosphatidyltransferase, mitochondrial (PGS1, Q32NB8); Phosphatidylglycerophosphatase and protein-tyrosine phosphatase 1 (PTPMT1, Q8WUK0); Cardiolipin synthase (CRLS1, Q9UJA2); Glycerol-3-phosphate acyltransferase

## Genes in the diagram
GPAM

## Metabolites
CDP-DG(14:0/18:1(9Z)); Coenzyme A; Cytidine monophosphate; Cytidine triphosphate; Dihydroxyacetone phosphate; Glycerol 3-phosphate; Hydrogen Ion; LysoPA(14:0/0:0); NAD; NADH; Oleoyl-CoA; PA(14:0/18:1(9Z)); PG(16:0/16:0); PGP(14:0/18:1(9Z)); Phosphate; Pyrophosphate; Tetradecanoyl-CoA ; Water

## References
PMID 16678169, PMID 21173190, PMID 22409430, PMID 16460752, PMID 24549054, PMID 7772607, PMID 14702039, PMID 17974005